# Cardiolipin Biosynthesis CL(i-12:0/a-15:0/i-15:0/17:0) (SMP0415805)

Organism: Mus musculus
Category: Metabolite Pathway / Metabolic

## Summary
Cardiolipin (CL) is an important component of the inner mitochondrial membrane where it constitutes about 20% of the total lipid composition. It is essential for the optimal function of numerous enzymes that are involved in mitochondrial energy metabolism (Wikipedia). Cardiolipin biosynthesis occurs mainly in the mitochondria, but there also exists an alternative synthesis route for CDP-diacylglycerol that takes place in the endoplasmic reticulum. This second route may supplement this pathway. All membrane-localized enzymes are coloured dark green in the image. First, dihydroxyacetone phosphate (or glycerone phosphate) from glycolysis is used by the cytosolic enzyme glycerol-3-phosphate dehydrogenase [NAD(+)] to synthesize sn-glycerol 3-phosphate. Second, the mitochondrial outer membrane enzyme glycerol-3-phosphate acyltransferase esterifies an acyl-group to the sn-1 position of sn-glycerol 3-phosphate to form 1-acyl-sn-glycerol 3-phosphate (lysophosphatidic acid or LPA). Third, the enzyme 1-acyl-sn-glycerol-3-phosphate acyltransferase converts LPA into phosphatidic acid (PA or 1,2-diacyl-sn-glycerol 3-phosphate) by esterifying an acyl-group to the sn-2 position of the glycerol backbone. PA is then transferred to the inner mitochondrial membrane to continue cardiolipin synthesis. Fourth, magnesium-dependent phosphatidate cytidylyltransferase catalyzes the conversion of PA into CDP-diacylglycerol. Fifth, CDP-diacylglycerol--glycerol-3-phosphate 3-phosphatidyltransferase synthesizes phosphatidylglycerophosphate (PGP). Sixth, phosphatidylglycerophosphatase and protein-tyrosine phosphatase dephosphorylates PGP to form phosphatidylglycerol (PG). Last, cardiolipin synthase catalyzes the synthesis of cardiolipin by transferring a phosphatidyl group from a second CDP-diacylglycerol to PG. It requires a divalent metal cation cofactor.

## Proteins
Glycerol-3-phosphate dehydrogenase [NAD(+)], cytoplasmic (Gpd1, P13707); Glycerol-3-phosphate dehydrogenase [NAD(+)], cytoplasmic (Gpd1, Q5DTS5); 1-Acyl-sn-glycerol-3-phosphate acyltransferase epsilon (Agpat5, Q9D1E8); 1-acyl-sn-glycerol-3-phosphate acyltransferase epsilon (Agpat5, Q8CGN6); Phosphatidate cytidylyltransferase 2 (Cds2, Q99L43); Phosphatidate cytidylyltransferase 2 (Cds2, Q6NSU1); CDP-diacylglycerol--glycerol-3-phosphate 3-phosphatidyltransferase, mitochondrial (Pgs1, Q8BHF7); CDP-diacylglycerol--glycerol-3-phosphate 3-phosphatidyltransferase, mitochondrial (Pgs1, Q8R4R7); Phosphatidylglycerophosphatase and protein-tyrosine phosphatase 1 (Ptpmt1, Q66GT5); Phosphatidylglycerophosphatase and protein-tyrosine phosphatase 1 (Ptpmt1, Q9D622); Glycerol-3-phosphate acyltransferase; Cardiolipin synthase

## Genes in the diagram
Gpam, Crls1

## Metabolites
Anteisopentadecanoyl-CoA; CDP-DG(i-12:0/a-15:0); Coenzyme A; Cytidine monophosphate; Cytidine triphosphate; Dihydroxyacetone phosphate; Glycerol 3-phosphate; Hydrogen Ion; Isododecanoyl-CoA; LysoPA(i-12:0/0:0); NAD; NADH; PA(i-12:0/a-15:0); PG(16:0/16:0); PGP(i-12:0/a-15:0); Phosphate; Pyrophosphate; Water

## Reactions among these elements
1. Dihydroxyacetone phosphate + NADH => Glycerol 3-phosphate + NAD; catalyst: Glycerol-3-phosphate dehydrogenase [NAD(+)], cytoplasmic (Gpd1)
2. Isododecanoyl-CoA + Glycerol 3-phosphate => Coenzyme A + LysoPA(i-12:0/0:0); catalyst: Glycerol-3-phosphate acyltransferase
3. LysoPA(i-12:0/0:0) + Anteisopentadecanoyl-CoA => PA(i-12:0/a-15:0) + Coenzyme A; catalyst: 1-Acyl-sn-glycerol-3-phosphate acyltransferase epsilon
4. Cytidine triphosphate + PA(i-12:0/a-15:0) => Pyrophosphate + CDP-DG(i-12:0/a-15:0); catalyst: Phosphatidate cytidylyltransferase 2
5. CDP-DG(i-12:0/a-15:0) + Glycerol 3-phosphate => PGP(i-12:0/a-15:0) + Cytidine monophosphate; catalyst: CDP-diacylglycerol--glycerol-3-phosphate 3-phosphatidyltransferase, mitochondrial

## References
PMID 3027100, PMID 3755721, PMID 3015943, PMID 1721057, PMID 16682971, PMID 16141072